Pathway: Biosynthesis of various plant secondary metabolites - Sulfurospirillum diekertiae ACSTCE
KEGG pathway sult00999
Organism: Sulfurospirillum diekertiae ACSTCE (Prokaryotes > Bacteria > Campylobacterota > Sulfurospirillum)
Derived from the reference map by orthology, which does not show that the pathway is active here.
Only part of this genome's gene assignments is listed here.
Class: Metabolism > Biosynthesis of other secondary metabolites

[Reactions]
- L-Methionine => S-Adenosyl-L-methionine. Orthophosphate + Diphosphate + S-Adenosyl-L-methionine <=> ATP + L-Methionine + H2O (R00177, EC 2.5.1.6). Catalysed by S-adenosylmethionine synthetase: FA592_02545.
